One subsystem of AGORA2 Streptococcus pneumoniae GA60190, a genome-scale metabolic model of Streptococcus pneumoniae GA60190, version 2.01: 18 reactions and 16 genes.

reaction | equation | compartment | EC | gene rule | PMID
beta-D-Glucose-6-phosphateNADP+ 1-oxoreductase | beta-D-glucose 6-phosphate + NADP+ <=> 6-phospho-D-glucono-1,5-lactone + H+ + NADPH | cytosol | 1.1.1.49 | 1105120.3.1172_46.peg | -
6-Phosphogluconolactonase | 6-phospho-D-glucono-1,5-lactone + H2O => 6-Phospho-D-gluconate + H+ | cytosol | 3.1.1.31 | 1105120.3.1419_32.peg | -
Phosphogluconate Dehydrogenase | 6-Phospho-D-gluconate + NADP+ => CO2 + NADPH + D-ribulose 5-phosphate(2-) | cytosol | 1.1.1.351, 1.1.1.44 | 1105120.3.339_18.peg | -
Ribulose 5-Phosphate 3-Epimerase | D-ribulose 5-phosphate(2-) <=> D-xylulose 5-phosphate(2-) | cytosol | 5.1.3.1 | CN14_RS12265 | -
Transketolase | alpha-D-Ribose 5-phosphate + D-xylulose 5-phosphate(2-) <=> Glyceraldehyde 3-phosphate + Sedoheptulose 7-phosphate | cytosol | 2.2.1.1 | 1105120.3.1945_42.peg or 1105120.3.2046_43.peg or 1105120.3.2047_44.peg | -
2-Deoxy-D-ribose-5-phosphate acetaldehyde-lyase | 2-deoxy-D-ribose 5-phosphate(2-) <=> Acetaldehyde + Glyceraldehyde 3-phosphate | cytosol | 4.1.2.4 | CN14_RS07030 | -
Transaldolase | Glyceraldehyde 3-phosphate + Sedoheptulose 7-phosphate <=> D-Erythrose 4-phosphate + D-Fructose 6-phosphate | cytosol | 2.2.1.2 | 1105120.3.247_41.peg | -
Sedoheptulose 1,7-bisphosphate D-glyceraldehyde-3-phosphate-lyase | Sedoheptulose 1,7-bisphosphate <=> Dihydroxyacetone phosphate + D-Erythrose 4-phosphate | cytosol | 4.1.2.13 | CN14_RS05920 | -
Transketolase | D-Erythrose 4-phosphate + D-xylulose 5-phosphate(2-) <=> D-Fructose 6-phosphate + Glyceraldehyde 3-phosphate | cytosol | 2.2.1.1 | 1105120.3.1945_42.peg or 1105120.3.2046_43.peg or 1105120.3.2047_44.peg | -
ATPSedoheptulose 7-phosphate 1-phosphotransferase | ATP + Sedoheptulose 7-phosphate => ADP + H+ + Sedoheptulose 1,7-bisphosphate | cytosol | 2.7.1.11 | CN14_RS07320 | -
Ribose-5-Phosphate Isomerase | alpha-D-Ribose 5-phosphate <=> D-ribulose 5-phosphate(2-) | cytosol | 5.3.1.6 | CN14_RS06960 | -
glucose 6-phosphate dehydrogenase | D-Glucose 6-phosphate + NADP+ => 6-phospho-D-glucono-1,5-lactone + H+ + NADPH | cytosol | - | 1105120.3.1172_46.peg | -
Phosphopentomutase | alpha-D-Ribose 1-phosphate <=> alpha-D-Ribose 5-phosphate | cytosol | 5.4.2.-, 5.4.2.2, 5.4.2.7 | CN14_RS06965 | -
Phosphoribosylpyrophosphate Synthetase | ATP + alpha-D-Ribose 5-phosphate <=> AMP + H+ + 5-Phospho-alpha-D-ribose 1-diphosphate | cytosol | 2.7.6.1 | CN14_RS03440 or CN14_RS08230 | -
L-ribulokinase (L-ribulose) | ATP + L-Ribulose => ADP + H+ + L-Ribulose 5-phosphate | cytosol | 2.7.1.16 | - | -
Xylitol Dehydrogenase (D-Xyulose-Forming) | NAD+ + xylitol <=> H+ + NADH + D-xylulose | cytosol | 1.1.1.9 | CN14_RS08915 | -
Xylulokinase | ATP + D-xylulose => ADP + H+ + D-xylulose 5-phosphate(2-) | cytosol | 2.7.1.17 | - | -
2-Deoxy-D-Ribose 1-Phosphate 1, 5-Phosphomutase Ec:5.4.2.7 | 2-Deoxy-D-ribose 1-phosphate <=> 2-deoxy-D-ribose 5-phosphate(2-) | cytosol | 5.4.2.7 | CN14_RS06965 | -

Subsystem: Pentose phosphate pathway